Phenylalanine metabolism - Staphylococcus aureus Bmb9393 (MRSA)
KEGG pathway saur00360
Organism: Staphylococcus aureus Bmb9393 (MRSA) (Prokaryotes > Bacteria > Bacilli > Staphylococcus)
Derived from the reference map by orthology, which does not show that the pathway is active here.
Class: Metabolism > Amino acid metabolism

## Reactions
  Phenylpyruvate <=> L-Phenylalanine. L-Phenylalanine + 2-Oxoglutarate <=> Phenylpyruvate + L-Glutamate (R00694, EC 2.6.1.9). Catalysed by histidinol-phosphate aminotransferase: hisC (SABB_00774), SABB_02085.
  D-Phenylalanine <=> Phenylpyruvate. D-Phenylalanine + 2-Oxoglutarate <=> Phenylpyruvate + D-Glutamate (R01582, EC 2.6.1.21). Catalysed by D-alanine transaminase: dat (SABB_01875).
